Fructose and mannose metabolism in Novosphingobium aromaticivorans DSM 12444
Subsystem of EMBL GEMs Novosphingobium aromaticivorans DSM 12444, a genome-scale metabolic model of Novosphingobium aromaticivorans DSM 12444. It holds 4 reactions and 3 genes.
The model file names no subsystems; reactions are grouped by the subsystem or pathway that their identifiers have in BiGG, VMH, KEGG or MetaCyc, so a group may be only a fragment of its pathway.

- D-Fructose 1-phosphate ⇌ Dihydroxyacetone phosphate + D-Glyceraldehyde in the cytosol. D Fructose 1 phosphate D glyceraldehyde 3 phosphate lyase (EC 4.1.2.13), no gene assigned.
- GTP + H+ + D-Mannose 1-phosphate → GDP-D-mannose + Diphosphate in the cytosol. Mannose 1 phosphate guanylyltransferase (EC 2.7.7.13), encoded by WP_011445647.1.
- H+ [extracellular space] + L-Rhamnose [extracellular space] → H+ [cytosol] + L-Rhamnose [cytosol]. L-rhamnose transport via proton symport, encoded by WP_011444708.1.
- NAD+ + D-Sorbitol → D-Fructose + H+ + NADH in the cytosol. D sorbitol dehydrogenase  D fructose producing (EC 1.1.1.15), encoded by WP_011906889.1.

Genes: WP_011445647.1, WP_011444708.1, WP_011906889.1